One subsystem of Path2Models BMID000000142454, a genome-scale metabolic model of Escherichia coli O44:H18 (strain 042 / EAEC): 1 reaction and 1 gene.
The model assigns no subsystems; reactions are grouped by the KEGG pathway of their KEGG reaction, so a group may be only a fragment of its pathway. Arrows are two-way because the pipeline did not curate directions.

- H2O + MNXM9339 <-> D-glucopyranuronate + MNXM9322 in the intracellular. MNXR17580_i (EC 3.2.1.31), encoded by EC042_1785. KEGG R07818.

Subsystem: Glycosaminoglycan degradation